Metabolic pathways - Pantoea sp. SO10 (part 5 of 10)
KEGG pathway pans01100
Organism: Pantoea sp. SO10 (Prokaryotes > Bacteria > Enterobacteria > Pantoea)
Derived from the reference map by orthology, which does not show that the pathway is active here.

## Fatty acid biosynthesis, initiation (module M00082, complete in this genome)
(4) Acetyl-[acyl-carrier protein] + Malonyl-[acyl-carrier protein] <=> Acetoacetyl-[acp]. Reaction R04355 (FCN45_07365, fabB, FCN45_07380, fabF), as in step 1 of module M00083.
* Alternative to steps 3-4: Acetyl-CoA + Malonyl-[acyl-carrier protein] <=> Acetoacetyl-[acp]. Acetyl-CoA + Malonyl-[acyl-carrier protein] <=> Acetoacetyl-[acp] + CoA + CO2 (R10707, EC 2.3.1.180). Catalysed by 3-oxoacyl-[acyl-carrier-protein] synthase III: FCN45_07620.

## Pyruvate oxidation, pyruvate => acetyl-CoA (module M00307, complete in this genome)
(1) Pyruvate + Thiamin diphosphate => 2-(alpha-Hydroxyethyl)thiamine diphosphate. Pyruvate + Thiamin diphosphate <=> 2-(alpha-Hydroxyethyl)thiamine diphosphate + CO2 (R00014, EC 1.2.4.1, 2.2.1.6). Catalysed by pyruvate dehydrogenase E1 component: aceE (FCN45_03530); acetolactate synthase I/II/III large subunit: ilvI, FCN45_18650, alsS; acetolactate synthase I/III small subunit: ilvN; acetolactate synthase II small subunit: ilvM.
(2) 2-(alpha-Hydroxyethyl)thiamine diphosphate + Enzyme N6-(lipoyl)lysine <=> [Dihydrolipoyllysine-residue acetyltransferase] S-acetyldihydrolipoyllysine + Thiamin diphosphate (R03270, EC 1.2.4.1). Catalysed by pyruvate dehydrogenase E1 component: aceE.
(3) [Dihydrolipoyllysine-residue acetyltransferase] S-acetyldihydrolipoyllysine => Acetyl-CoA + Enzyme N6-(dihydrolipoyl)lysine. Acetyl-CoA + Enzyme N6-(dihydrolipoyl)lysine <=> CoA + [Dihydrolipoyllysine-residue acetyltransferase] S-acetyldihydrolipoyllysine (R02569, EC 2.3.1.12). Catalysed by pyruvate dehydrogenase E2 component (dihydrolipoyllysine-residue acetyltransferase): aceF (FCN45_03535).
* Alternative to steps 1-3: Pyruvate <=> Acetyl-CoA. Pyruvate + CoA + NAD+ <=> Acetyl-CoA + CO2 + NADH + H+ (R00209, EC 1.2.1.104). Catalysed by pyruvate dehydrogenase E1 component: aceE; dihydrolipoyl dehydrogenase: lpdA; pyruvate dehydrogenase E2 component (dihydrolipoyllysine-residue acetyltransferase): aceF. Alternatively: 2 Reduced ferredoxin + Acetyl-CoA + CO2 + 2 H+ <=> 2 Oxidized ferredoxin + Pyruvate + CoA (R01196, EC 1.2.7.1). Catalysed by pyruvate-ferredoxin/flavodoxin oxidoreductase: nifJ (FCN45_10155). Alternatively: Pyruvate + CoA + Oxidized flavodoxin <=> Acetyl-CoA + CO2 + Reduced flavodoxin (R10866, EC 1.2.8.1). Catalysed by pyruvate-ferredoxin/flavodoxin oxidoreductase: nifJ.
(4) Enzyme N6-(dihydrolipoyl)lysine <=> Enzyme N6-(lipoyl)lysine. Reaction R07618 (lpdA), as in step 6 of module M00009.

## Lipoic acid biosynthesis, plants and bacteria, octanoyl-ACP => dihydrolipoyl-E2/H (module M00881, complete in this genome)
(1) Octanoyl-[acp] <=> [Lipoyl-carrier protein E2]-N6-octanoyl-L-lysine. Octanoyl-[acp] + Lipoyl-carrier protein E2 <=> [Lipoyl-carrier protein E2]-N6-octanoyl-L-lysine + Acyl-carrier protein (R12427, EC 2.3.1.181). Catalysed by lipoyl(octanoyl) transferase: lipB (FCN45_05550).
(2) [Lipoyl-carrier protein E2]-N6-octanoyl-L-lysine <=> Enzyme N6-(dihydrolipoyl)lysine. [Lipoyl-carrier protein E2]-N6-octanoyl-L-lysine + [Fe-S] cluster scaffold protein carrying a [4Fe-4S]2+ cluster + 2 S-Adenosyl-L-methionine + 2 Reduced [2Fe-2S] ferredoxin + 8 H+ <=> Enzyme N6-(dihydrolipoyl)lysine + [Fe-S] cluster scaffold protein + 2 Hydrogen sulfide + 4 Fe2+ + 2 L-Methionine + 2 5'-Deoxyadenosine + 2 Oxidized [2Fe-2S] ferredoxin (R12423, EC 2.8.1.8). Catalysed by lipoyl synthase: lipA (FCN45_05545).
(3) From the substrate of step 1: Octanoyl-[acp] <=> [Glycine cleavage system H]-N6-octanoyl-L-lysine. Octanoyl-[acp] + Glycine cleavage system H <=> [Glycine cleavage system H]-N6-octanoyl-L-lysine + Acyl-carrier protein (R12428, EC 2.3.1.181). Catalysed by lipoyl(octanoyl) transferase: lipB.
(4) [Glycine cleavage system H]-N6-octanoyl-L-lysine <=> Dihydrolipoylprotein. [Glycine cleavage system H]-N6-octanoyl-L-lysine + [Fe-S] cluster scaffold protein carrying a [4Fe-4S]2+ cluster + 2 S-Adenosyl-L-methionine + 2 Reduced [2Fe-2S] ferredoxin + 8 H+ <=> Dihydrolipoylprotein + [Fe-S] cluster scaffold protein + 2 Hydrogen sulfide + 4 Fe2+ + 2 L-Methionine + 2 5'-Deoxyadenosine + 2 Oxidized [2Fe-2S] ferredoxin (R12424, EC 2.8.1.8). Catalysed by lipoyl synthase: lipA.

## Guanine ribonucleotide degradation, GMP => Urate (module M00959, complete in this genome)
(1) GMP <=> Guanosine. GMP + H2O <=> Guanosine + Orthophosphate (R01227, EC 3.1.3.5, 3.1.3.-). Catalysed by 5'-nucleotidase: FCN45_05705; 5'/3'-nucleotidase: surE; 5'-nucleotidase / UDP-sugar diphosphatase: FCN45_05040; GMP/IMP 5'-nucleotidase: FCN45_17980.
(2) Guanosine <=> Guanine. Guanosine + Orthophosphate <=> Guanine + alpha-D-Ribose 1-phosphate (R02147, EC 2.4.2.1). Catalysed by purine-nucleoside phosphorylase: deoD; purine-nucleoside/S-methyl-5'-thioadenosine phosphorylase / adenosine deaminase: pgeF, FCN45_16780; purine/pyrimidine-nucleoside phosphorylase: ppnP.
(3) Guanine <=> Xanthine. Guanine + H2O <=> Xanthine + Ammonia (R01676, EC 3.5.4.3). Catalysed by guanine deaminase: guaD (FCN45_09815).
(4) Xanthine <=> Urate. Reaction R02103 (FCN45_22760, FCN45_22765, xdhA, xdhB, paoA), as in step 7 of module M00958.

## Thiamine salvage pathway, HMP/HET => TMP (module M00899, complete in this genome)
(1) 5-(2-Hydroxyethyl)-4-methylthiazole <=> 4-Methyl-5-(2-phosphooxyethyl)thiazole. ATP + 5-(2-Hydroxyethyl)-4-methylthiazole <=> ADP + 4-Methyl-5-(2-phosphooxyethyl)thiazole (R04448, EC 2.7.1.50). Catalysed by hydroxyethylthiazole kinase: thiM (FCN45_12685).
(2) New starting compound: 4-Amino-5-hydroxymethyl-2-methylpyrimidine <=> 4-Amino-2-methyl-5-(phosphooxymethyl)pyrimidine. ATP + 4-Amino-5-hydroxymethyl-2-methylpyrimidine <=> ADP + 4-Amino-2-methyl-5-(phosphooxymethyl)pyrimidine (R03471, EC 2.7.1.49). Catalysed by hydroxymethylpyrimidine/phosphomethylpyrimidine kinase: thiD (FCN45_12680).
(3) 4-Amino-2-methyl-5-(phosphooxymethyl)pyrimidine <=> 4-Amino-5-hydroxymethyl-2-methylpyrimidine diphosphate. ATP + 4-Amino-2-methyl-5-(phosphooxymethyl)pyrimidine <=> ADP + 4-Amino-5-hydroxymethyl-2-methylpyrimidine diphosphate (R04509, EC 2.7.4.7). Catalysed by hydroxymethylpyrimidine/phosphomethylpyrimidine kinase: thiD.
(4) 4-Amino-5-hydroxymethyl-2-methylpyrimidine diphosphate + 4-Methyl-5-(2-phosphooxyethyl)thiazole <=> Thiamin monophosphate. 4-Amino-5-hydroxymethyl-2-methylpyrimidine diphosphate + 4-Methyl-5-(2-phosphooxyethyl)thiazole <=> Diphosphate + Thiamin monophosphate (R03223, EC 2.5.1.3). Catalysed by thiamine-phosphate pyrophosphorylase: thiE (FCN45_01160).

## dTDP-D-Fuc4NAc biosynthesis, Glc-1P => dTDP-D-Fuc4NAc (module M01025, complete in this genome)
(1) D-Glucose 1-phosphate <=> dTDP-glucose. dTTP + D-Glucose 1-phosphate <=> Diphosphate + dTDP-glucose (R02328, EC 2.7.7.24). Catalysed by glucose-1-phosphate thymidylyltransferase: rfbA (FCN45_00750).
(2) dTDP-glucose <=> dTDP-4-oxo-6-deoxy-D-glucose. dTDP-glucose <=> dTDP-4-oxo-6-deoxy-D-glucose + H2O (R06513, EC 4.2.1.46). Catalysed by dTDP-glucose 4,6-dehydratase: rfbB (FCN45_00745).
(3) dTDP-4-oxo-6-deoxy-D-glucose <=> dTDP-4-amino-4,6-dideoxy-D-galactose. dTDP-4-amino-4,6-dideoxy-D-galactose + 2-Oxoglutarate <=> dTDP-4-oxo-6-deoxy-D-glucose + L-Glutamate (R04438, EC 2.6.1.59). Catalysed by dTDP-4-amino-4,6-dideoxygalactose transaminase: rffA (FCN45_00760).
(4) dTDP-4-amino-4,6-dideoxy-D-galactose <=> dTDP-4-acetamido-4,6-dideoxy-alpha-D-galactose. Acetyl-CoA + dTDP-4-amino-4,6-dideoxy-D-galactose <=> CoA + dTDP-4-acetamido-4,6-dideoxy-alpha-D-galactose (R10142, EC 2.3.1.210). Catalysed by dTDP-4-amino-4,6-dideoxy-D-galactose acyltransferase: rffC (FCN45_00755).

## Zeaxanthin biosynthesis, lycopene => beta-carotene => zeaxanthin (module M01045, complete in this genome)
(1) Lycopene <=> gamma-Carotene (R05341, EC 5.5.1.19). Catalysed by lycopene beta-cyclase: crtY (FCN45_21425).
(2) gamma-Carotene <=> beta-Carotene (R03824, EC 5.5.1.19). Catalysed by lycopene beta-cyclase: crtY.
(3) beta-Carotene => beta-Cryptoxanthin. beta-Carotene + 2 Reduced ferredoxin + H+ + Oxygen <=> beta-Cryptoxanthin + 2 Oxidized ferredoxin + H2O (R07558, EC 1.14.15.24). Catalysed by beta-carotene 3-hydroxylase: FCN45_21410.
(4) beta-Cryptoxanthin => Zeaxanthin. beta-Cryptoxanthin + 2 Reduced ferredoxin + H+ + Oxygen <=> Zeaxanthin + 2 Oxidized ferredoxin + H2O (R07559, EC 1.14.15.24). Catalysed by beta-carotene 3-hydroxylase: FCN45_21410.

## Serine biosynthesis, glycerate-3P => serine (module M00020, complete in this genome)
(1) 3-Phospho-D-glycerate <=> 3-Phosphonooxypyruvate. 3-Phospho-D-glycerate + NAD+ <=> 3-Phosphonooxypyruvate + NADH + H+ (R01513, EC 1.1.1.95). Catalysed by D-3-phosphoglycerate dehydrogenase / 2-oxoglutarate reductase: FCN45_02770, FCN45_03575, serA (FCN45_15470), FCN45_23490.
(2) 3-Phosphonooxypyruvate <=> O-Phospho-L-serine. O-Phospho-L-serine + 2-Oxoglutarate <=> 3-Phosphonooxypyruvate + L-Glutamate (R04173, EC 2.6.1.52). Catalysed by phosphoserine aminotransferase: serC.
(3) O-Phospho-L-serine <=> L-Serine. O-Phospho-L-serine + H2O <=> L-Serine + Orthophosphate (R00582, EC 3.1.3.3). Catalysed by phosphoserine phosphatase: FCN45_02985.

## Phenylalanine biosynthesis, chorismate => phenylpyruvate => phenylalanine (module M00024, complete in this genome)
(1) Chorismate <=> Prephenate (R01715, EC 5.4.99.5). Catalysed by chorismate mutase / prephenate dehydratase: pheA (FCN45_14730); chorismate mutase / prephenate dehydrogenase: tyrA (FCN45_14735).
(2) Prephenate <=> Phenylpyruvate. Prephenate <=> Phenylpyruvate + H2O + CO2 (R01373, EC 4.2.1.51, 4.2.1.91). Catalysed by cyclohexadienyl dehydratase: FCN45_16550; chorismate mutase / prephenate dehydratase: pheA.
(3) Phenylpyruvate <=> L-Phenylalanine. L-Phenylalanine + 2-Oxoglutarate <=> Phenylpyruvate + L-Glutamate (R00694, EC 2.6.1.1, 2.6.1.57, 2.6.1.9). Catalysed by aspartate aminotransferase: FCN45_02095, FCN45_20105; aspartate aminotransferase: FCN45_06930; histidinol-phosphate aminotransferase: hisC; aromatic-amino-acid transaminase: FCN45_01610.

## Tyrosine biosynthesis, chorismate => HPP => tyrosine (module M00025, complete in this genome)
(1) Chorismate <=> Prephenate. Reaction R01715 (pheA, tyrA), as in step 1 of module M00024.
(2) Prephenate <=> 3-(4-Hydroxyphenyl)pyruvate. Prephenate + NAD+ <=> 3-(4-Hydroxyphenyl)pyruvate + CO2 + NADH + H+ (R01728, EC 1.3.1.12). Catalysed by chorismate mutase / prephenate dehydrogenase: tyrA.
(3) 3-(4-Hydroxyphenyl)pyruvate <=> L-Tyrosine. L-Tyrosine + 2-Oxoglutarate <=> 3-(4-Hydroxyphenyl)pyruvate + L-Glutamate (R00734, EC 2.6.1.1, 2.6.1.57, 2.6.1.9). Catalysed by aspartate aminotransferase: FCN45_02095, FCN45_20105; aspartate aminotransferase: FCN45_06930; histidinol-phosphate aminotransferase: hisC; aromatic-amino-acid transaminase: FCN45_01610.

## C10-C20 isoprenoid biosynthesis, bacteria (module M00364, complete in this genome)
(1) Dimethylallyl diphosphate + Isopentenyl diphosphate <=> Geranyl diphosphate. Dimethylallyl diphosphate + Isopentenyl diphosphate <=> Diphosphate + Geranyl diphosphate (R01658, EC 2.5.1.1). Catalysed by farnesyl diphosphate synthase: ispA (FCN45_04710); geranylgeranyl diphosphate synthase, type II: FCN45_21435.
(2) Geranyl diphosphate + Isopentenyl diphosphate <=> trans,trans-Farnesyl diphosphate. Geranyl diphosphate + Isopentenyl diphosphate <=> Diphosphate + trans,trans-Farnesyl diphosphate (R02003, EC 2.5.1.10). Catalysed by farnesyl diphosphate synthase: ispA; geranylgeranyl diphosphate synthase, type II: FCN45_21435.
(3) trans,trans-Farnesyl diphosphate + Isopentenyl diphosphate <=> Geranylgeranyl diphosphate. trans,trans-Farnesyl diphosphate + Isopentenyl diphosphate <=> Diphosphate + Geranylgeranyl diphosphate (R02061, EC 2.5.1.29). Catalysed by geranylgeranyl diphosphate synthase, type II: FCN45_21435.

## Proline biosynthesis, glutamate => proline (module M00015, complete in this genome)
(1) L-Glutamate <=> L-Glutamyl 5-phosphate. ATP + L-Glutamate <=> ADP + L-Glutamyl 5-phosphate (R00239, EC 2.7.2.11). Catalysed by glutamate 5-kinase: proB (FCN45_04255).
(2) L-Glutamyl 5-phosphate <=> L-Glutamate 5-semialdehyde. L-Glutamate 5-semialdehyde + Orthophosphate + NADP+ <=> L-Glutamyl 5-phosphate + NADPH + H+ (R03313, EC 1.2.1.41). Catalysed by glutamate-5-semialdehyde dehydrogenase: proA (FCN45_04260).
(3) L-Glutamate 5-semialdehyde <=> (S)-1-Pyrroline-5-carboxylate. L-Glutamate 5-semialdehyde <=> (S)-1-Pyrroline-5-carboxylate + H2O (R03314). Non-enzymatic.
(4) (S)-1-Pyrroline-5-carboxylate <=> L-Proline. L-Proline + NADP+ <=> (S)-1-Pyrroline-5-carboxylate + NADPH + H+ (R01251, EC 1.5.1.2). Catalysed by pyrroline-5-carboxylate reductase: proC (FCN45_04485).

## UDP-Glc biosynthesis, Glc => UDP-Glc (module M00549, complete in this genome)
(1) alpha-D-Glucose <=> alpha-D-Glucose 6-phosphate. Reaction R01786 (FCN45_13635), as in step 1 of module M00001.
(2) alpha-D-Glucose 6-phosphate <=> D-Glucose 1-phosphate. D-Glucose 1-phosphate <=> alpha-D-Glucose 6-phosphate (R00959, EC 5.4.2.2). Catalysed by phosphoglucomutase: FCN45_05765.
(3) D-Glucose 1-phosphate <=> UDP-glucose. UTP + D-Glucose 1-phosphate <=> Diphosphate + UDP-glucose (R00289, EC 2.7.7.9). Catalysed by UTP--glucose-1-phosphate uridylyltransferase: galU (FCN45_10580), galF (FCN45_12470).

## Betaine biosynthesis, choline => betaine (module M00555, complete in this genome)
(1) Choline <=> Betaine aldehyde. Choline + Acceptor <=> Betaine aldehyde + Reduced acceptor (R01025, EC 1.1.99.1). Catalysed by choline dehydrogenase: betA (FCN45_22345).
(2) Betaine aldehyde <=> Betaine. Betaine aldehyde + NAD+ + H2O <=> Betaine + NADH + 2 H+ (R02565, EC 1.2.1.8). Catalysed by betaine-aldehyde dehydrogenase: betB (FCN45_22350). Alternatively: Betaine aldehyde + NADP+ + H2O <=> Betaine + NADPH + 2 H+ (R02566, EC 1.2.1.8). Catalysed by betaine-aldehyde dehydrogenase: betB.

## Assimilatory nitrate reduction, nitrate => ammonia (module M00531, complete in this genome)
(1) Nitrate <=> Nitrite. Nitrite + Acceptor + H2O <=> Nitrate + Reduced acceptor (R00798, EC 1.7.99.-). Catalysed by assimilatory nitrate reductase catalytic subunit: FCN45_11200; nitrate reductase (cytochrome): napA (FCN45_13930); nitrate reductase (cytochrome), electron transfer subunit: napB (FCN45_13925).
(2) Nitrite <=> Ammonia. Ammonia + 3 NAD+ + 2 H2O <=> Nitrite + 3 NADH + 3 H+ (R00787, EC 1.7.1.15, 1.7.1.4). Catalysed by nitrite reductase [NAD(P)H]: nirD (FCN45_11205); nitrite reductase (NADH) large subunit: FCN45_17880; nitrite reductase (NADH) small subunit: nirD (FCN45_17885). Alternatively: Ammonia + 3 NADP+ + 2 H2O <=> Nitrite + 3 NADPH + 3 H+ (R00789, EC 1.7.1.4). Catalysed by nitrite reductase [NAD(P)H]: nirD.

## Phosphatidylethanolamine (PE) biosynthesis, PA => PS => PE (module M00093, complete in this genome)
(1) Phosphatidate <=> CDP-diacylglycerol. CTP + Phosphatidate <=> Diphosphate + CDP-diacylglycerol (R01799, EC 2.7.7.41). Catalysed by phosphatidate cytidylyltransferase: cdsA (FCN45_03835), FCN45_05310.
(2) CDP-diacylglycerol <=> Phosphatidylserine. CDP-diacylglycerol + L-Serine <=> CMP + Phosphatidylserine (R01800, EC 2.7.8.8). Catalysed by CDP-diacylglycerol---serine O-phosphatidyltransferase: pssA (FCN45_14660).
(3) Phosphatidylserine <=> Phosphatidylethanolamine. Phosphatidylserine <=> Phosphatidylethanolamine + CO2 (R02055, EC 4.1.1.65). Catalysed by phosphatidylserine decarboxylase: psd (FCN45_17275).

## Arginine biosynthesis, ornithine => arginine (module M00844, complete in this genome)
(1) Carbamoyl phosphate + L-Ornithine <=> L-Citrulline. Carbamoyl phosphate + L-Ornithine <=> Orthophosphate + L-Citrulline (R01398, EC 2.1.3.3). Catalysed by ornithine carbamoyltransferase: argF (FCN45_02650).
(2) L-Citrulline + L-Aspartate <=> N-(L-Arginino)succinate. ATP + L-Citrulline + L-Aspartate <=> AMP + Diphosphate + N-(L-Arginino)succinate (R01954, EC 6.3.4.5). Catalysed by argininosuccinate synthase: FCN45_18750.
(3) N-(L-Arginino)succinate <=> L-Arginine + Fumarate. N-(L-Arginino)succinate <=> Fumarate + L-Arginine (R01086, EC 4.3.2.1). Catalysed by argininosuccinate lyase: argH (FCN45_06295), argH (FCN45_18745).

## Cysteine biosynthesis, serine => cysteine (module M00021, complete in this genome)
(1) L-Serine <=> O-Acetyl-L-serine. L-Serine + Acetyl-CoA <=> O-Acetyl-L-serine + CoA (R00586, EC 2.3.1.30). Catalysed by serine O-acetyltransferase: cysE (FCN45_18970).
(2) O-Acetyl-L-serine + Hydrogen sulfide <=> L-Cysteine. O-Acetyl-L-serine + Hydrogen sulfide <=> L-Cysteine + Acetate (R00897, EC 2.5.1.47). Catalysed by cysteine synthase: cysK (FCN45_13760), FCN45_20075.

## Glutathione biosynthesis, glutamate => glutathione (module M00118, complete in this genome)
(1) L-Glutamate <=> gamma-L-Glutamyl-L-cysteine. ATP + L-Glutamate + L-Cysteine <=> ADP + Orthophosphate + gamma-L-Glutamyl-L-cysteine (R00894, EC 6.3.2.2). Catalysed by glutamate---cysteine ligase: FCN45_14785.
(2) gamma-L-Glutamyl-L-cysteine <=> Glutathione. ATP + gamma-L-Glutamyl-L-cysteine + Glycine <=> ADP + Orthophosphate + Glutathione (R00497, EC 6.3.2.3). Catalysed by glutathione synthase: gshB (FCN45_15660).

## Phosphate acetyltransferase-acetate kinase pathway, acetyl-CoA => acetate (module M00579, complete in this genome)
(1) Acetyl-CoA <=> Acetyl phosphate. Acetyl-CoA + Orthophosphate <=> CoA + Acetyl phosphate (R00230, EC 2.3.1.8). Catalysed by phosphate acetyltransferase: FCN45_13275.
(2) Acetyl phosphate <=> Acetate. ATP + Acetate <=> ADP + Acetyl phosphate (R00315, EC 2.7.2.1). Catalysed by acetate kinase: FCN45_13270.

## Glycogen degradation, glycogen => glucose-6P (module M00855, complete in this genome)
(1) Starch <=> D-Glucose 1-phosphate. Starch + Orthophosphate <=> Amylose + D-Glucose 1-phosphate (R02111, EC 2.4.1.1). Catalysed by glycogen phosphorylase: FCN45_01335, malP (FCN45_18050), malP (FCN45_20460); 4-alpha-glucanotransferase: malQ (FCN45_18045), malQ (FCN45_20465); glycogen debranching enzyme: glgX (FCN45_01320).
(2) D-Glucose 1-phosphate <=> D-Glucose 6-phosphate (R08639, EC 5.4.2.2). Catalysed by phosphoglucomutase: FCN45_05765.

## Proline degradation, proline => glutamate (module M00970, complete in this genome)
(1) L-Proline <=> (S)-1-Pyrroline-5-carboxylate. L-Proline + Quinone <=> (S)-1-Pyrroline-5-carboxylate + Hydroquinone (R01253, EC 1.5.5.2). Catalysed by RHH-type transcriptional regulator, proline utilization regulon repressor / proline dehydrogenase / delta 1-pyrroline-5-carboxylate dehydrogenase: putA (FCN45_11635).
(2) (S)-1-Pyrroline-5-carboxylate <=> L-Glutamate 5-semialdehyde. L-Glutamate 5-semialdehyde <=> (S)-1-Pyrroline-5-carboxylate + H2O (R03314). Non-enzymatic.
(3) L-Glutamate 5-semialdehyde <=> L-Glutamate. L-Glutamate 5-semialdehyde + NADP+ + H2O <=> L-Glutamate + NADPH + H+ (R13148, EC 1.2.1.88). Catalysed by RHH-type transcriptional regulator, proline utilization regulon repressor / proline dehydrogenase / delta 1-pyrroline-5-carboxylate dehydrogenase: putA.

## UDP-ManNAcA biosynthesis, UDP-GlcNAc => UDP-ManNAcA (module M01014, complete in this genome)
(1) UDP-N-acetyl-alpha-D-glucosamine <=> UDP-N-acetyl-D-mannosamine (R00420, EC 5.1.3.14). Catalysed by UDP-N-acetylglucosamine 2-epimerase (non-hydrolysing): FCN45_00735.
(2) UDP-N-acetyl-D-mannosamine <=> UDP-N-acetyl-D-mannosaminouronate. UDP-N-acetyl-D-mannosamine + 2 NAD+ + H2O <=> UDP-N-acetyl-D-mannosaminouronate + 2 NADH + 2 H+ (R03317, EC 1.1.1.336). Catalysed by UDP-N-acetyl-D-mannosaminuronic acid dehydrogenase: wecC (FCN45_00740).

## Reductive citrate cycle (Arnon-Buchanan cycle) (module M00173, partly present)
(1) Acetyl-CoA <=> Pyruvate. Reaction R01196 (nifJ), as in the alternative to steps 1-3 of module M00307. Alternatively: Reaction R10866 (nifJ), as in the alternative to steps 1-3 of module M00307.
(2) Pyruvate <=> Phosphoenolpyruvate. ATP + Pyruvate + H2O <=> AMP + Phosphoenolpyruvate + Orthophosphate (R00199, EC 2.7.9.2). Catalysed by pyruvate, water dikinase: ppsA (FCN45_08640).
(3) Phosphoenolpyruvate <=> Oxaloacetate. Orthophosphate + Oxaloacetate <=> H2O + Phosphoenolpyruvate + CO2 (R00345, EC 4.1.1.31). Catalysed by phosphoenolpyruvate carboxylase: FCN45_18770.
(4) Oxaloacetate <=> (S)-Malate. Reaction R00342 (mdh), as in step 10 of module M00009.
(5) (S)-Malate <=> Fumarate. Reaction R01082 (FCN45_08000, fumC), as in step 9 of module M00009.
(6) Fumarate <=> Succinate. Reaction R02164 (sdhA, FCN45_05850, sdhC, sdhD), as in step 8 of module M00009. Alternatively: Succinate + NAD+ <=> Fumarate + NADH + H+ (R00402, EC 1.3.1.6). Catalysed by fumarate reductase (NADH): FCN45_08010.
(7) Succinate <=> Succinyl-CoA. Reaction R00405 (sucD, sucC), as in step 7 of module M00009.
(8) Succinyl-CoA <=> 2-Oxoglutarate. Reaction R01197. No gene is listed for this step.
(9) 2-Oxoglutarate <=> Isocitrate. Reaction R00267 (FCN45_07820), as in step 3 of module M00009.
(10) Isocitrate <=> cis-Aconitate. Reaction R01900 (acnA, acnB), as in step 2 of module M00009.
(11) cis-Aconitate <=> Citrate. Reaction R01325 (acnA, acnB), as in step 2 of module M00009.
(12) Citrate <=> (3S)-Citryl-CoA. Reaction R01322. No gene is listed for this step.
(13) (3S)-Citryl-CoA <=> Oxaloacetate + Acetyl-CoA. Reaction R00354. No gene is listed for this step.

## Reductive pentose phosphate cycle (Calvin cycle) (module M00165, partly present)
(1) CO2 + D-Ribulose 1,5-bisphosphate <=> 3-Phospho-D-glycerate. Reaction R00024. No gene is listed for this step.
(2) 3-Phospho-D-glycerate <=> 3-Phospho-D-glyceroyl phosphate. Reaction R01512 (FCN45_15520), as in step 7 of module M00001.
(3) 3-Phospho-D-glyceroyl phosphate <=> D-Glyceraldehyde 3-phosphate. Reaction R01061 (gapA, gap), as in step 6 of module M00001.
(4) D-Glyceraldehyde 3-phosphate <=> Glycerone phosphate. Reaction R01015 (tpiA), as in step 5 of module M00001.
(5) D-Glyceraldehyde 3-phosphate + Glycerone phosphate <=> D-Fructose 1,6-bisphosphate. Reaction R01068 (FCN45_09215, FCN45_12030, fbaA, FCN45_16540, FCN45_16545, fbaB), as in step 4 of module M00001.
(6) D-Fructose 1,6-bisphosphate <=> D-Fructose 6-phosphate. Reaction R00762 (glpX, FCN45_17030), as in step 8 of module M00003.
(7) D-Fructose 6-phosphate + D-Glyceraldehyde 3-phosphate <=> D-Erythrose 4-phosphate + D-Xylulose 5-phosphate. Reaction R01067 (FCN45_07920, FCN45_07925, tkt), as in step 8 of module M00004.
(8) D-Erythrose 4-phosphate + Glycerone phosphate <=> Sedoheptulose 1,7-bisphosphate. Sedoheptulose 1,7-bisphosphate <=> Glycerone phosphate + D-Erythrose 4-phosphate (R01829, EC 4.1.2.13). Catalysed by fructose-bisphosphate aldolase, class II: FCN45_09215, FCN45_12030, fbaA, FCN45_16540, FCN45_16545; fructose-bisphosphate aldolase, class I: fbaB.
(9) From the product of step 7: D-Erythrose 4-phosphate + D-Fructose 6-phosphate <=> Sedoheptulose 7-phosphate + D-Glyceraldehyde 3-phosphate. Reaction R08575 (tal), as in step 7 of module M00004.
(10) From the product of step 8: Sedoheptulose 1,7-bisphosphate <=> Sedoheptulose 7-phosphate. Reaction R01845. No gene is listed for this step.
(11) Sedoheptulose 7-phosphate + D-Glyceraldehyde 3-phosphate <=> D-Ribose 5-phosphate + D-Xylulose 5-phosphate. Reaction R01641 (FCN45_07920, FCN45_07925, tkt), as in step 6 of module M00004.
(12) D-Ribose 5-phosphate <=> D-Ribulose 5-phosphate. Reaction R01056 (rpiA, FCN45_09485), as in step 5 of module M00004.
(13) From the product of step 11: D-Xylulose 5-phosphate <=> D-Ribulose 5-phosphate. Reaction R01529 (FCN45_17915), as in step 4 of module M00004.
(14) D-Ribulose 5-phosphate <=> D-Ribulose 1,5-bisphosphate. ATP + D-Ribulose 5-phosphate <=> ADP + D-Ribulose 1,5-bisphosphate (R01523, EC 2.7.1.19). Catalysed by phosphoribulokinase: FCN45_17825.

## Methionine salvage pathway (module M00034, partly present)
(1) L-Methionine <=> S-Adenosyl-L-methionine. Orthophosphate + Diphosphate + S-Adenosyl-L-methionine <=> ATP + L-Methionine + H2O (R00177, EC 2.5.1.6). Catalysed by S-adenosylmethionine synthetase: metK (FCN45_15635).
(2) S-Adenosyl-L-methionine <=> S-Adenosylmethioninamine. Reaction R00178. No gene is listed for this step.
(3) S-Adenosylmethioninamine <=> 5'-Methylthioadenosine. Reaction R01920. No gene is listed for this step.
(4) 5'-Methylthioadenosine <=> 5-Methylthio-D-ribose. 5'-Methylthioadenosine + H2O <=> Adenine + 5-Methylthio-D-ribose (R01401, EC 3.2.2.9). Catalysed by adenosylhomocysteine nucleosidase: mtnN (FCN45_03760).
(5) 5-Methylthio-D-ribose <=> S-Methyl-5-thio-D-ribose 1-phosphate. ATP + 5-Methylthio-D-ribose <=> ADP + S-Methyl-5-thio-D-ribose 1-phosphate (R04143, EC 2.7.1.100). Catalysed by 5-methylthioribose kinase: FCN45_04170.
* Alternative to steps 4-5: 5'-Methylthioadenosine <=> S-Methyl-5-thio-D-ribose 1-phosphate. 5'-Methylthioadenosine + Orthophosphate <=> Adenine + S-Methyl-5-thio-D-ribose 1-phosphate (R01402, EC 2.4.2.28). Catalysed by purine-nucleoside/S-methyl-5'-thioadenosine phosphorylase / adenosine deaminase: pgeF, FCN45_16780.
(6) S-Methyl-5-thio-D-ribose 1-phosphate <=> S-Methyl-5-thio-D-ribulose 1-phosphate (R04420, EC 5.3.1.23). Catalysed by methylthioribose-1-phosphate isomerase: mtnA (FCN45_04165).
(7) S-Methyl-5-thio-D-ribulose 1-phosphate <=> 2,3-Diketo-5-methylthiopentyl-1-phosphate. S-Methyl-5-thio-D-ribulose 1-phosphate <=> 2,3-Diketo-5-methylthiopentyl-1-phosphate + H2O (R07392, EC 4.2.1.109). Catalysed by methylthioribulose-1-phosphate dehydratase: FCN45_04150.
(8) 2,3-Diketo-5-methylthiopentyl-1-phosphate <=> 2-Hydroxy-3-keto-5-methylthiopentenyl-1-phosphate. Reaction R07393. No gene is listed for this step.
(9) 2-Hydroxy-3-keto-5-methylthiopentenyl-1-phosphate <=> 1,2-Dihydroxy-5-(methylthio)pent-1-en-3-one. Reaction R07394. No gene is listed for this step.
* Alternative to steps 8-9: 2,3-Diketo-5-methylthiopentyl-1-phosphate <=> 1,2-Dihydroxy-5-(methylthio)pent-1-en-3-one. 2,3-Diketo-5-methylthiopentyl-1-phosphate + H2O <=> 1,2-Dihydroxy-5-(methylthio)pent-1-en-3-one + Orthophosphate (R07395, EC 3.1.3.77). Catalysed by enolase-phosphatase E1: mtnC (FCN45_04155).
(10) 1,2-Dihydroxy-5-(methylthio)pent-1-en-3-one <=> 4-Methylthio-2-oxobutanoic acid. 1,2-Dihydroxy-5-(methylthio)pent-1-en-3-one + Oxygen <=> 4-Methylthio-2-oxobutanoic acid + Formate (R07364, EC 1.13.11.54). Catalysed by 1,2-dihydroxy-3-keto-5-methylthiopentene dioxygenase: FCN45_04160.
(11) 4-Methylthio-2-oxobutanoic acid <=> L-Methionine. 4-Methylthio-2-oxobutanoic acid + L-Glutamate <=> L-Methionine + 2-Oxoglutarate (R07396, EC 2.6.1.57). Catalysed by aromatic-amino-acid transaminase: FCN45_01610.

## Thiamine biosynthesis, prokaryotes, AIR (+ DXP/glycine) => TMP/TPP (module M00895, partly present)
(1) Sulfur-carrier protein <=> Adenylyl-[sulfur-carrier protein]. Reaction R07459. No gene is listed for this step.
(2) Adenylyl-[sulfur-carrier protein] <=> Thiocarboxy-[sulfur-carrier protein]. [Enzyme]-S-sulfanylcysteine + Adenylyl-[sulfur-carrier protein] + Reduced acceptor <=> AMP + Thiocarboxy-[sulfur-carrier protein] + [Enzyme]-cysteine + Acceptor (R07461, EC 2.8.1.4). Catalysed by tRNA uracil 4-sulfurtransferase: thiI (FCN45_04720).
(3) New starting compound: Glycine <=> Iminoglycine. Glycine + Oxygen <=> Iminoglycine + Hydrogen peroxide (R07463, EC 1.4.3.19). Catalysed by glycine oxidase: FCN45_21700.
(4) 1-Deoxy-D-xylulose 5-phosphate + Iminoglycine + Thiocarboxy-[sulfur-carrier protein] <=> 2-[(2R,5Z)-2-Carboxy-4-methylthiazol-5(2H)-ylidene]ethyl phosphate. 1-Deoxy-D-xylulose 5-phosphate + Iminoglycine + Thiocarboxy-[sulfur-carrier protein] <=> 2-[(2R,5Z)-2-Carboxy-4-methylthiazol-5(2H)-ylidene]ethyl phosphate + Sulfur-carrier protein + 2 H2O (R10247, EC 2.8.1.10). Catalysed by thiazole synthase: FCN45_21710.
(5) 2-[(2R,5Z)-2-Carboxy-4-methylthiazol-5(2H)-ylidene]ethyl phosphate <=> 2-(2-Carboxy-4-methylthiazol-5-yl)ethyl phosphate. Reaction R09977. No gene is listed for this step.
(6) New starting compound: Aminoimidazole ribotide <=> 4-Amino-2-methyl-5-(phosphooxymethyl)pyrimidine. Aminoimidazole ribotide + S-Adenosyl-L-methionine <=> 4-Amino-2-methyl-5-(phosphooxymethyl)pyrimidine + 5'-Deoxyadenosine + L-Methionine + Formate + CO (R03472, EC 4.1.99.17). Catalysed by phosphomethylpyrimidine synthase: thiC (FCN45_01165).
(7) 4-Amino-2-methyl-5-(phosphooxymethyl)pyrimidine <=> 4-Amino-5-hydroxymethyl-2-methylpyrimidine diphosphate. Reaction R04509 (thiD), as in step 3 of module M00899.
(8) 4-Amino-5-hydroxymethyl-2-methylpyrimidine diphosphate + 2-(2-Carboxy-4-methylthiazol-5-yl)ethyl phosphate <=> Thiamin monophosphate. 4-Amino-5-hydroxymethyl-2-methylpyrimidine diphosphate + 2-(2-Carboxy-4-methylthiazol-5-yl)ethyl phosphate <=> Thiamin monophosphate + Diphosphate + CO2 (R10712, EC 2.5.1.3). Catalysed by thiamine-phosphate pyrophosphorylase: thiE.
(9) Thiamin monophosphate <=> Thiamin diphosphate. ATP + Thiamin monophosphate <=> ADP + Thiamin diphosphate (R00617, EC 2.7.4.16). Catalysed by thiamine-monophosphate kinase: thiL (FCN45_04695).
